metaCycRxns (SysBioChalmers/RAVEN): ubiquinol-10 biosynthesis (prokaryotic)
Organism: an organism or community that the file does not name
8 reactions.

reaction | equation | compartment | EC | gene rule | PMID
4-hydroxybenzoate decaprenyltransferase | 4-Hydroxybenzoate + (2E,6E,10E,14E,18E,22E,26E,30E,34E)-3,7,11,15,19,23,27,31,35,39-decamethyltetraconta-2,6,10,14,18,22,26,30,34,38-decaen-1-yl diphosphate -> 3-[(2E,6E,10E,14E,18E,22E,26E,30E,34E)-3,7,11,15,19,23,27,31,35,39-decamethyltetraconta-2,6,10,14,18,22,26,30,34,38-decaen-1-yl]-4-hydroxybenzoate + PPi | several | 2.5.1.39 | - | -
RXN-9231 | 3-[(2E,6E,10E,14E,18E,22E,26E,30E,34E)-3,7,11,15,19,23,27,31,35,39-decamethyltetraconta-2,6,10,14,18,22,26,30,34,38-decaen-1-yl]-4-hydroxybenzoate + H+ -> CO2 + 2-[(2E,6E,10E,14E,18E,22E,26E,30E,34E)-3,7,11,15,19,23,27,31,35,39-decamethyltetraconta-2,6,10,14,18,22,26,30,34,38-decaen-1-yl]phenol | several | 4.1.1.98 | - | -
RXN-9232 | 2-[(2E,6E,10E,14E,18E,22E,26E,30E,34E)-3,7,11,15,19,23,27,31,35,39-decamethyltetraconta-2,6,10,14,18,22,26,30,34,38-decaen-1-yl]phenol + NADPH + O2 + H+ -> 2-decaprenyl-6-hydroxyphenol + NADP + H2O | several | 1.14.13.240 | - | -
RXN-9233 | 2-decaprenyl-6-hydroxyphenol + S-Adenosyl-L-methionine -> S-Adenosyl-homocysteine + 2-[(2E,6E,10E,14E,18E,22E,26E,30E,34E)-3,7,11,15,19,23,27,31,35,39-decamethyltetraconta-2,6,10,14,18,22,26,30,34,38-decaen-1-yl]-6-methoxyphenol + H+ | several | 2.1.1.222 | - | -
RXN-9234 | 2-[(2E,6E,10E,14E,18E,22E,26E,30E,34E)-3,7,11,15,19,23,27,31,35,39-decamethyltetraconta-2,6,10,14,18,22,26,30,34,38-decaen-1-yl]-6-methoxyphenol + NADPH + O2 + H+ -> 2-[(2E,6E,10E,14E,18E,22E,26E,30E,34E)-3,7,11,15,19,23,27,31,35,39-decamethyltetraconta-2,6,10,14,18,22,26,30,34,38-decaen-1-yl]-6-methoxybenzene-1,4-diol + NADP + H2O | several | - | - | -
RXN-9235 | 2-[(2E,6E,10E,14E,18E,22E,26E,30E,34E)-3,7,11,15,19,23,27,31,35,39-decamethyltetraconta-2,6,10,14,18,22,26,30,34,38-decaen-1-yl]-6-methoxybenzene-1,4-diol + S-Adenosyl-L-methionine -> S-Adenosyl-homocysteine + 2-decaprenyl-6-methoxy-3-methyl-1,4-benzoquinol + H+ | several | 2.1.1.201 | - | -
RXN-9236 | 2-decaprenyl-6-methoxy-3-methyl-1,4-benzoquinol + A(H2) + O2 -> an oxidized electron carrier + 2-decaprenyl-5-hydroxy-6-methoxy-3-methyl-1,4-benzoquinol + H2O | several | 1.14.99.60 | - | -
3-demethylubiquinone-10 3-O-methyltransferase | 2-decaprenyl-5-hydroxy-6-methoxy-3-methyl-1,4-benzoquinol + S-Adenosyl-L-methionine -> S-Adenosyl-homocysteine + 2-[(2E,6E,10E,14E,18E,22E,26E,30E,34E)-3,7,11,15,19,23,27,31,35,39-decamethyltetraconta-2,6,10,14,18,22,26,30,34,38-decaen-1-yl]-5,6-dimethoxy-3-methylbenzene-1,4-diol + H+ | several | 2.1.1.64 | - | -